One subsystem of Path2Models BMID000000142059, a genome-scale metabolic model of Pseudomonas putida ND6: 1 reaction and 3 genes.
The model assigns no subsystems; reactions are grouped by the KEGG pathway of their KEGG reaction, so a group may be only a fragment of its pathway. Arrows are two-way because the pipeline did not curate directions.

1. L-tyrosine:2-oxoglutarate aminotransferase, EC 2.6.1.1, 2.6.1.5, 2.6.1.57, 2.6.1.9
   2-oxoglutarate + L-tyrosine zwitterion <-> 3-(4-hydroxyphenyl)pyruvate + L-glutamate  (intracellular)
   Genes: YSA_07019 or YSA_00207 or YSA_01878

Genes: YSA_07019, YSA_00207, YSA_01878

Subsystem: Novobiocin biosynthesis